Metabolic pathways - Bordetella bronchiseptica MO149 (part 3 of 8)
KEGG pathway bbm01100
Organism: Bordetella bronchiseptica MO149 (Prokaryotes > Bacteria > Betaproteobacteria > Bordetella)
The steps and any description are KEGG's general ones. This genome's genes are matched to them by orthology.

[GABA (gamma-Aminobutyrate) shunt (module M00027, complete in this genome)]
3. Succinate semialdehyde <=> Succinate. Succinate semialdehyde + NAD+ + H2O <=> Succinate + NADH + H+ (R00713, EC 1.2.1.16). Catalysed by succinate-semialdehyde dehydrogenase / glutarate-semialdehyde dehydrogenase: BN115_0038, gabD (BN115_0308), gabD (BN115_1708), gabD (BN115_3284), BN115_4000. Alternatively: Succinate semialdehyde + NADP+ + H2O <=> Succinate + NADPH + H+ (R00714, EC 1.2.1.16, 1.2.1.79). Catalysed by succinate-semialdehyde dehydrogenase / glutarate-semialdehyde dehydrogenase: BN115_0038, gabD, BN115_4000.

[Guanine ribonucleotide biosynthesis, IMP => GDP,GTP (module M00050, complete in this genome)]
1. IMP <=> Xanthosine 5'-phosphate. IMP + NAD+ + H2O <=> Xanthosine 5'-phosphate + NADH + H+ (R01130, EC 1.1.1.205). Catalysed by IMP dehydrogenase: guaB (BN115_2773).
2. Xanthosine 5'-phosphate <=> GMP. ATP + Xanthosine 5'-phosphate + Ammonia <=> AMP + Diphosphate + GMP (R01230, EC 6.3.5.2). Catalysed by GMP synthase (glutamine-hydrolysing): BN115_2500, guaA (BN115_2772). Alternatively: ATP + Xanthosine 5'-phosphate + L-Glutamine + H2O <=> AMP + Diphosphate + GMP + L-Glutamate (R01231, EC 6.3.5.2). Catalysed by GMP synthase (glutamine-hydrolysing): BN115_2500, guaA.
3. GMP <=> GDP. ATP + GMP <=> ADP + GDP (R00332, EC 2.7.4.8). Catalysed by guanylate kinase: gmK (BN115_2177).
4. GDP <=> GTP. ATP + GDP <=> ADP + GTP (R00330, EC 2.7.4.6). Catalysed by nucleoside-diphosphate kinase: ndk.

[Pyrimidine ribonucleotide biosynthesis, UMP => UDP/UTP,CDP/CTP (module M00052, complete in this genome)]
1. UMP <=> UDP. ATP + UMP <=> ADP + UDP (R00158, EC 2.7.4.22). Catalysed by uridylate kinase: pyrH (BN115_2516).
2. UDP <=> UTP. ATP + UDP <=> ADP + UTP (R00156, EC 2.7.4.6). Catalysed by nucleoside-diphosphate kinase: ndk.
3. UTP <=> CTP. ATP + UTP + Ammonia <=> ADP + Orthophosphate + CTP (R00571, EC 6.3.4.2). Catalysed by CTP synthase: pyrG (BN115_3378). Alternatively: ATP + UTP + L-Glutamine + H2O <=> ADP + Orthophosphate + CTP + L-Glutamate (R00573, EC 6.3.4.2). Catalysed by CTP synthase: pyrG.
4. CTP <=> CDP. ATP + CDP <=> ADP + CTP (R00570, EC 2.7.4.6). Catalysed by nucleoside-diphosphate kinase: ndk.

[Ectoine biosynthesis, aspartate => ectoine (module M00033, complete in this genome)]
1. L-Aspartate <=> 4-Phospho-L-aspartate. Reaction R00480 (ask), as in step 1 of module M00016.
2. 4-Phospho-L-aspartate <=> L-Aspartate 4-semialdehyde. Reaction R02291 (asd), as in step 2 of module M00016.
3. L-Aspartate 4-semialdehyde <=> L-2,4-Diaminobutanoate. L-Glutamate + L-Aspartate 4-semialdehyde <=> 2-Oxoglutarate + L-2,4-Diaminobutanoate (R06977, EC 2.6.1.76). Catalysed by diaminobutyrate-2-oxoglutarate transaminase: ectB (BN115_1932).
4. L-2,4-Diaminobutanoate <=> N(gamma)-Acetyldiaminobutyrate. L-2,4-Diaminobutanoate + Acetyl-CoA <=> N(gamma)-Acetyldiaminobutyrate + CoA (R06978, EC 2.3.1.178). Catalysed by L-2,4-diaminobutyric acid acetyltransferase: ectA (BN115_1931).
5. N(gamma)-Acetyldiaminobutyrate <=> Ectoine. N(gamma)-Acetyldiaminobutyrate <=> H2O + Ectoine (R06979, EC 4.2.1.108). Catalysed by L-ectoine synthase: ectC (BN115_1933).

[ADP-LDmanHep biosynthesis, sedoheptulose-7P => ADP-LDmanHep (module M00064, complete in this genome)]
1. Sedoheptulose 7-phosphate <=> D-glycero-beta-D-manno-Heptose 7-phosphate (R05645, EC 5.3.1.28). Catalysed by D-sedoheptulose 7-phosphate isomerase: BN115_4193.
2. D-glycero-beta-D-manno-Heptose 7-phosphate <=> D-glycero-beta-D-manno-Heptose 1,7-bisphosphate. ATP + D-glycero-beta-D-manno-Heptose 7-phosphate <=> ADP + D-glycero-beta-D-manno-Heptose 1,7-bisphosphate (R05646, EC 2.7.1.167). Catalysed by D-glycero-beta-D-manno-heptose-7-phosphate kinase: rfaE (BN115_3251).
3. D-glycero-beta-D-manno-Heptose 1,7-bisphosphate <=> D-glycero-beta-D-manno-Heptose 1-phosphate. D-glycero-beta-D-manno-Heptose 1,7-bisphosphate + H2O <=> D-glycero-beta-D-manno-Heptose 1-phosphate + Orthophosphate (R05647, EC 3.1.3.82). Catalysed by D-glycero-D-manno-heptose 1,7-bisphosphate phosphatase: BN115_3780.
4. D-glycero-beta-D-manno-Heptose 1-phosphate <=> ADP-D-glycero-beta-D-manno-heptose. ATP + D-glycero-beta-D-manno-Heptose 1-phosphate <=> Diphosphate + ADP-D-glycero-beta-D-manno-heptose (R05644, EC 2.7.7.70). Catalysed by D-glycero-beta-D-manno-heptose 1-phosphate adenylyltransferase: BN115_4139.
5. ADP-D-glycero-beta-D-manno-heptose <=> ADP-L-glycero-beta-D-manno-heptose (R05176, EC 5.1.3.20). Catalysed by ADP-L-glycero-D-manno-heptose 6-epimerase: rfaD (BN115_3250).

[Tyrosine degradation, tyrosine => homogentisate (module M00044, complete in this genome)]
1. L-Tyrosine <=> 3-(4-Hydroxyphenyl)pyruvate. L-Tyrosine + 2-Oxoglutarate <=> 3-(4-Hydroxyphenyl)pyruvate + L-Glutamate (R00734, EC 2.6.1.1, 2.6.1.57, 2.6.1.9). Catalysed by aspartate aminotransferase: aatB (BN115_0661), aatB (BN115_0995), aspC (BN115_1845), BN115_3293, aatA (BN115_4399); histidinol-phosphate aminotransferase: hisC; aromatic-amino-acid transaminase: tyrB (BN115_1124), tyrB (BN115_2824).
2. 3-(4-Hydroxyphenyl)pyruvate <=> Homogentisate. 3-(4-Hydroxyphenyl)pyruvate + Oxygen <=> Homogentisate + CO2 (R02521, EC 1.13.11.27). Catalysed by 4-hydroxyphenylpyruvate dioxygenase: bllY (BN115_3895).
3. Homogentisate <=> 4-Maleylacetoacetate. Homogentisate + Oxygen <=> 4-Maleylacetoacetate (R02519, EC 1.13.11.5). Catalysed by homogentisate 1,2-dioxygenase: hmgA (BN115_0861).
4. 4-Maleylacetoacetate <=> 4-Fumarylacetoacetate (R03181, EC 5.2.1.2). Catalysed by maleylacetoacetate isomerase: BN115_1896.
5. 4-Fumarylacetoacetate <=> Acetoacetate + Fumarate. Acetoacetate + Fumarate <=> 4-Fumarylacetoacetate + H2O (R01364, EC 3.7.1.2). Catalysed by fumarylacetoacetase: fahA (BN115_0860).

[Pantothenate biosynthesis, valine/L-aspartate => pantothenate (module M00119, complete in this genome)]
1. L-Valine <=> 3-Methyl-2-oxobutanoic acid. Reaction R01214 (BN115_3464, ilvE), as in step 5 of module M00019.
2. 3-Methyl-2-oxobutanoic acid <=> 2-Dehydropantoate. 5,10-Methylenetetrahydrofolate + 3-Methyl-2-oxobutanoic acid + H2O <=> Tetrahydrofolate + 2-Dehydropantoate (R01226, EC 2.1.2.11). Catalysed by 3-methyl-2-oxobutanoate hydroxymethyltransferase: panB (BN115_4242).
3. 2-Dehydropantoate <=> (R)-Pantoate. (R)-Pantoate + NADP+ <=> 2-Dehydropantoate + NADPH + H+ (R02472, EC 1.1.1.169). Catalysed by 2-dehydropantoate 2-reductase: BN115_2330, panE-1 (BN115_3816), BN115_4633.
4. New starting compound: L-Aspartate <=> beta-Alanine. L-Aspartate <=> beta-Alanine + CO2 (R00489, EC 4.1.1.11, 4.1.1.15). Catalysed by aspartate 1-decarboxylase: panD (BN115_1940); glutamate decarboxylase: BN115_2465.
5. (R)-Pantoate + beta-Alanine <=> Pantothenate. ATP + (R)-Pantoate + beta-Alanine <=> AMP + Diphosphate + Pantothenate (R02473, EC 6.3.2.1). Catalysed by pantoate--beta-alanine ligase: panC (BN115_4114).

[Pentose phosphate pathway, non-oxidative phase, fructose-6P => ribose-5P (module M00007, complete in this genome)]
1. D-Fructose 6-phosphate + D-Glyceraldehyde 3-phosphate <=> D-Erythrose 4-phosphate + D-Xylulose 5-phosphate (R01067, EC 2.2.1.1). Catalysed by transketolase: tktA (BN115_1338).
2. D-Erythrose 4-phosphate + D-Fructose 6-phosphate <=> Sedoheptulose 7-phosphate + D-Glyceraldehyde 3-phosphate. Sedoheptulose 7-phosphate + D-Glyceraldehyde 3-phosphate <=> D-Erythrose 4-phosphate + D-Fructose 6-phosphate (R08575, EC 2.2.1.2). Catalysed by transaldolase: talB (BN115_1404).
3. Sedoheptulose 7-phosphate + D-Glyceraldehyde 3-phosphate <=> D-Ribose 5-phosphate + D-Xylulose 5-phosphate (R01641, EC 2.2.1.1). Catalysed by transketolase: tktA.
4. D-Xylulose 5-phosphate <=> D-Ribulose 5-phosphate. D-Ribulose 5-phosphate <=> D-Xylulose 5-phosphate (R01529, EC 5.1.3.1). Catalysed by ribulose-phosphate 3-epimerase: cbbeP (BN115_4300).
5. D-Ribulose 5-phosphate <=> D-Ribose 5-phosphate. D-Ribose 5-phosphate <=> D-Ribulose 5-phosphate (R01056, EC 5.3.1.6). Catalysed by ribose 5-phosphate isomerase A: rpiA (BN115_3195).

[Coenzyme A biosynthesis, pantothenate => CoA (module M00120, complete in this genome)]
1. Pantothenate <=> D-4'-Phosphopantothenate. ATP + Pantothenate <=> ADP + D-4'-Phosphopantothenate (R03018, EC 2.7.1.33). Catalysed by type III pantothenate kinase: baf (BN115_0149).
2. D-4'-Phosphopantothenate <=> (R)-4'-Phosphopantothenoyl-L-cysteine. CTP + D-4'-Phosphopantothenate + L-Cysteine <=> CMP + Diphosphate + (R)-4'-Phosphopantothenoyl-L-cysteine (R04231, EC 6.3.2.5). Catalysed by phosphopantothenoylcysteine decarboxylase / phosphopantothenate---cysteine ligase: dfp (BN115_2866).
3. (R)-4'-Phosphopantothenoyl-L-cysteine <=> Pantetheine 4'-phosphate. (R)-4'-Phosphopantothenoyl-L-cysteine <=> Pantetheine 4'-phosphate + CO2 (R03269, EC 4.1.1.36). Catalysed by phosphopantothenoylcysteine decarboxylase / phosphopantothenate---cysteine ligase: dfp.
4. Pantetheine 4'-phosphate <=> Dephospho-CoA. ATP + Pantetheine 4'-phosphate <=> Diphosphate + Dephospho-CoA (R03035, EC 2.7.7.3). Catalysed by pantetheine-phosphate adenylyltransferase: coaD (BN115_0900).
5. Dephospho-CoA <=> CoA. ATP + Dephospho-CoA <=> ADP + CoA (R00130, EC 2.7.1.24). Catalysed by dephospho-CoA kinase: coaE (BN115_4110).

[Biotin biosynthesis, pimeloyl-ACP/CoA => biotin (module M00123, complete in this genome)]
1. Pimeloyl-[acyl-carrier protein] <=> 8-Amino-7-oxononanoate. Pimeloyl-[acyl-carrier protein] + L-Alanine <=> 8-Amino-7-oxononanoate + Acyl-carrier protein + CO2 (R10124, EC 2.3.1.47). Catalysed by 8-amino-7-oxononanoate synthase: BN115_1818, wcbT (BN115_2225).
2. New starting compound: Pimeloyl-CoA <=> 8-Amino-7-oxononanoate. Pimeloyl-CoA + L-Alanine <=> 8-Amino-7-oxononanoate + CoA + CO2 (R03210, EC 2.3.1.47). Catalysed by 8-amino-7-oxononanoate synthase: BN115_1818, wcbT.
3. 8-Amino-7-oxononanoate <=> 7,8-Diaminononanoate. S-Adenosyl-L-methionine + 8-Amino-7-oxononanoate <=> S-Adenosyl-4-methylthio-2-oxobutanoate + 7,8-Diaminononanoate (R03231, EC 2.6.1.62). Catalysed by adenosylmethionine---8-amino-7-oxononanoate aminotransferase: bioA (BN115_1819).
4. 7,8-Diaminononanoate <=> Dethiobiotin. ATP + 7,8-Diaminononanoate + CO2 <=> ADP + Orthophosphate + Dethiobiotin (R03182, EC 6.3.3.3). Catalysed by dethiobiotin synthetase: BN115_1816.
5. Dethiobiotin <=> Biotin. Dethiobiotin + Sulfur donor + 2 S-Adenosyl-L-methionine + 2 e- + 2 H+ <=> Biotin + 2 L-Methionine + 2 5'-Deoxyadenosine (R01078, EC 2.8.1.6). Catalysed by biotin synthase: BN115_1294.

[Homoprotocatechuate degradation, homoprotocatechuate => 2-oxohept-3-enedioate (module M00533, complete in this genome)]
1. 3,4-Dihydroxyphenylacetate <=> 2-Hydroxy-5-carboxymethylmuconate semialdehyde. 3,4-Dihydroxyphenylacetate + Oxygen <=> 2-Hydroxy-5-carboxymethylmuconate semialdehyde (R03303, EC 1.13.11.15). Catalysed by 3,4-dihydroxyphenylacetate 2,3-dioxygenase: hpaD (BN115_0711).
2. 2-Hydroxy-5-carboxymethylmuconate semialdehyde <=> 5-Carboxymethyl-2-hydroxymuconate. 2-Hydroxy-5-carboxymethylmuconate semialdehyde + NAD+ + H2O <=> 5-Carboxymethyl-2-hydroxymuconate + NADH + H+ (R04418, EC 1.2.1.60). Catalysed by 5-carboxymethyl-2-hydroxymuconic-semialdehyde dehydrogenase: hpaE (BN115_0710).
3. 5-Carboxymethyl-2-hydroxymuconate <=> 5-Carboxy-2-oxohept-3-enedioate (R04379, EC 5.3.3.10). Catalysed by 5-carboxymethyl-2-hydroxymuconate isomerase: hpaF (BN115_0712).
4. 5-Carboxy-2-oxohept-3-enedioate <=> 2-Hydroxyhepta-2,4-dienedioate. 5-Carboxy-2-oxohept-3-enedioate <=> 2-Hydroxyhepta-2,4-dienedioate + CO2 (R04380, EC 4.1.1.68). Catalysed by 5-oxopent-3-ene-1,2,5-tricarboxylate decarboxylase / 2-hydroxyhepta-2,4-diene-1,7-dioate isomerase: hpaG (BN115_0708), BN115_0709.
5. 2-Hydroxyhepta-2,4-dienedioate <=> 2-Oxohept-3-enedioate. 2-Oxohept-3-enedioate <=> 2-Hydroxyhepta-2,4-dienedioate (R04134, EC 5.3.3.-). Catalysed by 5-oxopent-3-ene-1,2,5-tricarboxylate decarboxylase / 2-hydroxyhepta-2,4-diene-1,7-dioate isomerase: hpaG, BN115_0709.

[Molybdenum cofactor biosynthesis, GTP => molybdenum cofactor (module M00880, complete in this genome)]
1. GTP <=> (8S)-3',8-Cyclo-7,8-dihydroguanosine 5'-triphosphate. GTP + S-Adenosyl-L-methionine + Reduced acceptor <=> (8S)-3',8-Cyclo-7,8-dihydroguanosine 5'-triphosphate + 5'-Deoxyadenosine + L-Methionine + Acceptor (R09394, EC 4.1.99.22). Catalysed by GTP 3',8-cyclase: moaA (BN115_1282).
2. (8S)-3',8-Cyclo-7,8-dihydroguanosine 5'-triphosphate <=> Precursor Z. (8S)-3',8-Cyclo-7,8-dihydroguanosine 5'-triphosphate + H2O <=> Precursor Z + Diphosphate (R11372, EC 4.6.1.17). Catalysed by cyclic pyranopterin monophosphate synthase: moaC (BN115_1287).
3. Precursor Z <=> Molybdopterin. Precursor Z + 2 Thiocarboxy-[sulfur-carrier protein] <=> Molybdopterin + 2 Sulfur-carrier protein (R09395, EC 2.8.1.12). Catalysed by molybdopterin synthase catalytic subunit: moaE (BN115_1285).
4. Molybdopterin <=> Adenylated molybdopterin. ATP + Molybdopterin <=> Diphosphate + Adenylated molybdopterin (R09726, EC 2.7.7.75). Catalysed by molybdopterin adenylyltransferase: moaB (BN115_1284); molybdopterin adenylyltransferase: mogA (BN115_1354).
5. Adenylated molybdopterin <=> Molybdoenzyme molybdenum cofactor. Adenylated molybdopterin + Molybdate <=> Molybdoenzyme molybdenum cofactor + AMP + H2O (R09735, EC 2.10.1.1). Catalysed by molybdopterin molybdotransferase: moeA (BN115_1283), moeA (BN115_2922).

[UDP-ManNAc3NAcA biosynthesis, UDP-GlcNAc => UDP-ManNAc3NAcA (module M01035, complete in this genome)]
1. UDP-N-acetyl-alpha-D-glucosamine <=> UDP-N-acetyl-2-amino-2-deoxy-D-glucuronate. UDP-N-acetyl-alpha-D-glucosamine + 2 NAD+ + H2O <=> UDP-N-acetyl-2-amino-2-deoxy-D-glucuronate + 2 NADH + 2 H+ (R00421, EC 1.1.1.136). Catalysed by UDP-N-acetyl-D-glucosamine/UDP-N-acetyl-D-galactosamine dehydrogenase: wbpO (BN115_0845), wbpO (BN115_2219).
2. UDP-N-acetyl-2-amino-2-deoxy-D-glucuronate <=> UDP-2-acetamido-2-deoxy-alpha-D-ribo-hex-3-uluronate. UDP-N-acetyl-2-amino-2-deoxy-D-glucuronate + NAD+ <=> UDP-2-acetamido-2-deoxy-alpha-D-ribo-hex-3-uluronate + NADH + H+ (R10140, EC 1.1.1.335). Catalysed by UDP-N-acetyl-2-amino-2-deoxyglucuronate dehydrogenase: wlbA (BN115_0144).
3. UDP-2-acetamido-2-deoxy-alpha-D-ribo-hex-3-uluronate <=> UDP-2-acetamido-3-amino-2,3-dideoxy-alpha-D-glucuronate. UDP-2-acetamido-2-deoxy-alpha-D-ribo-hex-3-uluronate + L-Glutamate <=> UDP-2-acetamido-3-amino-2,3-dideoxy-alpha-D-glucuronate + 2-Oxoglutarate (R10141, EC 2.6.1.98). Catalysed by UDP-2-acetamido-2-deoxy-ribo-hexuluronate aminotransferase: wlbC (BN115_0142).
4. UDP-2-acetamido-3-amino-2,3-dideoxy-alpha-D-glucuronate <=> UDP-2,3-diacetamido-2,3-dideoxy-alpha-D-glucuronate. Acetyl-CoA + UDP-2-acetamido-3-amino-2,3-dideoxy-alpha-D-glucuronate <=> CoA + UDP-2,3-diacetamido-2,3-dideoxy-alpha-D-glucuronate (R10100, EC 2.3.1.201). Catalysed by UDP-2-acetamido-3-amino-2,3-dideoxy-glucuronate N-acetyltransferase: wlbB (BN115_0143).
5. UDP-2,3-diacetamido-2,3-dideoxy-alpha-D-glucuronate <=> UDP-2,3-diacetamido-2,3-dideoxy-alpha-D-mannuronate (R09600, EC 5.1.3.23). Catalysed by UDP-GlcNAc3NAcA epimerase: wlbD (BN115_0141).

[Adenine ribonucleotide biosynthesis, IMP => ADP,ATP (module M00049, complete in this genome)]
1. IMP <=> N6-(1,2-Dicarboxyethyl)-AMP. GTP + IMP + L-Aspartate <=> GDP + Orthophosphate + N6-(1,2-Dicarboxyethyl)-AMP (R01135, EC 6.3.4.4). Catalysed by adenylosuccinate synthase: purA (BN115_1986).
2. N6-(1,2-Dicarboxyethyl)-AMP <=> AMP. N6-(1,2-Dicarboxyethyl)-AMP <=> Fumarate + AMP (R01083, EC 4.3.2.2). Catalysed by adenylosuccinate lyase: purB.
3. AMP <=> ADP. ATP + AMP <=> 2 ADP (R00127, EC 2.7.4.3). Catalysed by adenylate kinase: adK (BN115_3030).
4. ADP <=> ATP. ATP + NDP <=> ADP + Nucleoside triphosphate (R00331, EC 2.7.4.6). Catalysed by nucleoside-diphosphate kinase: ndk.

[CMP-KDO biosynthesis, ribulose-5P => CMP-KDO (module M00063, complete in this genome)]
1. D-Ribulose 5-phosphate <=> D-Arabinose 5-phosphate. D-Arabinose 5-phosphate <=> D-Ribulose 5-phosphate (R01530, EC 5.3.1.13). Catalysed by arabinose-5-phosphate isomerase: BN115_4178.
2. D-Arabinose 5-phosphate <=> 3-Deoxy-D-manno-octulosonate 8-phosphate. 3-Deoxy-D-manno-octulosonate 8-phosphate + Orthophosphate <=> Phosphoenolpyruvate + D-Arabinose 5-phosphate + H2O (R03254, EC 2.5.1.55). Catalysed by 2-dehydro-3-deoxyphosphooctonate aldolase (KDO 8-P synthase): kdsA (BN115_3377).
3. 3-Deoxy-D-manno-octulosonate 8-phosphate <=> 3-Deoxy-D-manno-octulosonate. 3-Deoxy-D-manno-octulosonate 8-phosphate + H2O <=> 3-Deoxy-D-manno-octulosonate + Orthophosphate (R03350, EC 3.1.3.45). Catalysed by 3-deoxy-D-manno-octulosonate 8-phosphate phosphatase (KDO 8-P phosphatase): BN115_4179.
4. 3-Deoxy-D-manno-octulosonate <=> CMP-3-deoxy-D-manno-octulosonate. CTP + 3-Deoxy-D-manno-octulosonate <=> Diphosphate + CMP-3-deoxy-D-manno-octulosonate (R03351, EC 2.7.7.38). Catalysed by 3-deoxy-manno-octulosonate cytidylyltransferase (CMP-KDO synthetase): BN115_3029.

[Glycine cleavage system (module M00621, complete in this genome)]
1. Glycine + Lipoylprotein <=> [Protein]-S8-aminomethyldihydrolipoyllysine + CO2 (R03425, EC 1.4.4.2). Catalysed by glycine cleavage system P protein (glycine dehydrogenase): gcvP (BN115_0824).
2. [Protein]-S8-aminomethyldihydrolipoyllysine + Tetrahydrofolate <=> Dihydrolipoylprotein + 5,10-Methylenetetrahydrofolate + Ammonia (R04125, EC 2.1.2.10). Catalysed by glycine cleavage system T protein (aminomethyltransferase): gcvT (BN115_0822).
3. Dihydrolipoylprotein <=> Lipoylprotein. Dihydrolipoylprotein + NAD+ <=> Lipoylprotein + NADH + H+ (R03815, EC 1.8.1.4). Catalysed by dihydrolipoyl dehydrogenase: BN115_2138, lpdA, odhL.
4. From the substrate of step 2: Glycine + Tetrahydrofolate <=> Ammonia + 5,10-Methylenetetrahydrofolate. Glycine + Tetrahydrofolate + NAD+ <=> 5,10-Methylenetetrahydrofolate + Ammonia + CO2 + NADH + H+ (R01221, EC 1.4.1.27). Catalysed by glycine cleavage system P protein (glycine dehydrogenase): gcvP; dihydrolipoyl dehydrogenase: BN115_2138, lpdA, odhL; glycine cleavage system T protein (aminomethyltransferase): gcvT; glycine cleavage system H protein: gcvH (BN115_0823).

[Leucine biosynthesis, 2-oxoisovalerate => 2-oxoisocaproate (module M00432, complete in this genome)]
1. 3-Methyl-2-oxobutanoic acid + Acetyl-CoA <=> alpha-Isopropylmalate. alpha-Isopropylmalate + CoA <=> Acetyl-CoA + 3-Methyl-2-oxobutanoic acid + H2O (R01213, EC 2.3.3.13). Catalysed by 2-isopropylmalate synthase: leuA (BN115_0414), leuA (BN115_4581).
2. alpha-Isopropylmalate => (2R,3S)-3-Isopropylmalate. alpha-Isopropylmalate <=> 2-Isopropylmaleate + H2O (R03968, EC 4.2.1.33). Catalysed by 3-isopropylmalate/(R)-2-methylmalate dehydratase large subunit: BN115_0539, leuC (BN115_0971), leuC (BN115_2327), leuC (BN115_2906), BN115_3774; 3-isopropylmalate/(R)-2-methylmalate dehydratase small subunit: BN115_0538, leuD (BN115_0970), leuD (BN115_2326), leuD (BN115_2905), BN115_3775. Then: (2R,3S)-3-Isopropylmalate <=> 2-Isopropylmaleate + H2O (R04001, EC 4.2.1.33). Catalysed by 3-isopropylmalate/(R)-2-methylmalate dehydratase large subunit: BN115_0539, leuC, BN115_3774; 3-isopropylmalate/(R)-2-methylmalate dehydratase small subunit: BN115_0538, leuD, BN115_3775.
3. (2R,3S)-3-Isopropylmalate <=> 4-Methyl-2-oxopentanoate. (2R,3S)-3-Isopropylmalate + NAD+ <=> (2S)-2-Isopropyl-3-oxosuccinate + NADH + H+ (R04426, EC 1.1.1.85). Catalysed by 3-isopropylmalate dehydrogenase: leuB (BN115_0969), leuB (BN115_2904). Then: 4-Methyl-2-oxopentanoate + CO2 <=> (2S)-2-Isopropyl-3-oxosuccinate (R01652). Non-enzymatic.

[Fatty acid biosynthesis, initiation (module M00082, complete in this genome)]
1. Acetyl-CoA <=> Malonyl-CoA. ATP + Acetyl-CoA + HCO3- <=> ADP + Orthophosphate + Malonyl-CoA (R00742, EC 6.4.1.2). Catalysed by acetyl-CoA carboxylase, biotin carboxylase subunit: accC (BN115_1526), accC (BN115_2434), fabG (BN115_4065), accC (BN115_4412); acetyl-CoA carboxylase carboxyl transferase subunit alpha: accA (BN115_1639); acetyl-CoA carboxylase carboxyl transferase subunit beta: accD (BN115_3444); acetyl-CoA carboxylase biotin carboxyl carrier protein: BN115_1520, BN115_1528, madF (BN115_2435), fabE (BN115_4066), BN115_4410, accB (BN115_4411).
2. Malonyl-CoA <=> Malonyl-[acyl-carrier protein]. Malonyl-CoA + Acyl-carrier protein <=> CoA + Malonyl-[acyl-carrier protein] (R01626, EC 2.3.1.39). Catalysed by [acyl-carrier-protein] S-malonyltransferase: fabD (BN115_3429).
3. From the substrate of step 1: Acetyl-CoA <=> Acetyl-[acyl-carrier protein]. Reaction R01624. No gene is listed for this step.
4. Acetyl-[acyl-carrier protein] + Malonyl-[acyl-carrier protein] <=> Acetoacetyl-[acp]. Reaction R04355 (fabF), as in step 1 of module M00083.
- Alternative to steps 3-4: Acetyl-CoA + Malonyl-[acyl-carrier protein] <=> Acetoacetyl-[acp]. Acetyl-CoA + Malonyl-[acyl-carrier protein] <=> Acetoacetyl-[acp] + CoA + CO2 (R10707, EC 2.3.1.180). Catalysed by 3-oxoacyl-[acyl-carrier-protein] synthase III: BN115_0105, fabH (BN115_3430).

[Lipoic acid biosynthesis, plants and bacteria, octanoyl-ACP => dihydrolipoyl-E2/H (module M00881, complete in this genome)]
1. Octanoyl-[acp] <=> [Lipoyl-carrier protein E2]-N6-octanoyl-L-lysine. Octanoyl-[acp] + Lipoyl-carrier protein E2 <=> [Lipoyl-carrier protein E2]-N6-octanoyl-L-lysine + Acyl-carrier protein (R12427, EC 2.3.1.181). Catalysed by lipoyl(octanoyl) transferase: lipB (BN115_0160).
2. [Lipoyl-carrier protein E2]-N6-octanoyl-L-lysine <=> Enzyme N6-(dihydrolipoyl)lysine. [Lipoyl-carrier protein E2]-N6-octanoyl-L-lysine + [Fe-S] cluster scaffold protein carrying a [4Fe-4S]2+ cluster + 2 S-Adenosyl-L-methionine + 2 Reduced [2Fe-2S] ferredoxin + 8 H+ <=> Enzyme N6-(dihydrolipoyl)lysine + [Fe-S] cluster scaffold protein + 2 Hydrogen sulfide + 4 Fe2+ + 2 L-Methionine + 2 5'-Deoxyadenosine + 2 Oxidized [2Fe-2S] ferredoxin (R12423, EC 2.8.1.8). Catalysed by lipoyl synthase: lipA (BN115_0161).
3. From the substrate of step 1: Octanoyl-[acp] <=> [Glycine cleavage system H]-N6-octanoyl-L-lysine. Octanoyl-[acp] + Glycine cleavage system H <=> [Glycine cleavage system H]-N6-octanoyl-L-lysine + Acyl-carrier protein (R12428, EC 2.3.1.181). Catalysed by lipoyl(octanoyl) transferase: lipB.
4. [Glycine cleavage system H]-N6-octanoyl-L-lysine <=> Dihydrolipoylprotein. [Glycine cleavage system H]-N6-octanoyl-L-lysine + [Fe-S] cluster scaffold protein carrying a [4Fe-4S]2+ cluster + 2 S-Adenosyl-L-methionine + 2 Reduced [2Fe-2S] ferredoxin + 8 H+ <=> Dihydrolipoylprotein + [Fe-S] cluster scaffold protein + 2 Hydrogen sulfide + 4 Fe2+ + 2 L-Methionine + 2 5'-Deoxyadenosine + 2 Oxidized [2Fe-2S] ferredoxin (R12424, EC 2.8.1.8). Catalysed by lipoyl synthase: lipA.

[UDP-GalNAcA biosynthesis, UDP-GlcNAc => UDP-GalNAcA (module M01036, complete in this genome)]
1. UDP-N-acetyl-alpha-D-glucosamine <=> UDP-N-acetyl-2-amino-2-deoxy-D-glucuronate. Reaction R00421 (wbpO), as in step 1 of module M01035.
2. UDP-N-acetyl-2-amino-2-deoxy-D-glucuronate <=> UDP-N-acetyl-D-galactosaminuronic acid (R08706, EC 5.1.3.45). Catalysed by UDP-N-acetylglucosamine/UDP-N-acetyl-alpha-D-glucosaminouronate 4-epimerase: BN115_0846, wbpP (BN115_2220).
3. From the substrate of step 1: UDP-N-acetyl-alpha-D-glucosamine <=> UDP-N-acetyl-D-galactosamine (R00418, EC 5.1.3.7). Catalysed by UDP-N-acetylglucosamine/UDP-N-acetyl-alpha-D-glucosaminouronate 4-epimerase: BN115_0846, wbpP.
4. UDP-N-acetyl-D-galactosamine <=> UDP-N-acetyl-D-galactosaminuronic acid. UDP-N-acetyl-D-galactosamine + 2 NAD+ + H2O <=> UDP-N-acetyl-D-galactosaminuronic acid + 2 NADH + 2 H+ (R06894, EC 1.1.1.-). Catalysed by UDP-N-acetyl-D-glucosamine/UDP-N-acetyl-D-galactosamine dehydrogenase: wbpO.

[UDP-MurNAc biosynthesis, anhMurNAc => UDP-MurNAc (module M00996, complete in this genome)]
1. 1,6-Anhydro-N-acetyl-beta-muramate <=> N-Acetylmuramic acid 6-phosphate. ATP + 1,6-Anhydro-N-acetyl-beta-muramate + H2O <=> ADP + N-Acetylmuramic acid 6-phosphate (R12755, EC 2.7.1.170). Catalysed by anhydro-N-acetylmuramic acid kinase: BN115_4028.
2. N-Acetylmuramic acid 6-phosphate <=> N-Acetylmuramate. N-Acetylmuramic acid 6-phosphate + H2O <=> N-Acetylmuramate + Orthophosphate (R11785, EC 3.1.3.105). Catalysed by N-acetyl-D-muramate 6-phosphate phosphatase: BN115_3264.
3. N-Acetylmuramate <=> N-Acetylmuramic acid alpha-1-phosphate. N-Acetylmuramate + ATP <=> N-Acetylmuramic acid alpha-1-phosphate + ADP (R11024, EC 2.7.1.221). Catalysed by N-acetylmuramate 1-kinase: BN115_3792.
4. N-Acetylmuramic acid alpha-1-phosphate <=> UDP-N-acetylmuramate. N-Acetylmuramic acid alpha-1-phosphate + UTP <=> UDP-N-acetylmuramate + Diphosphate (R11025, EC 2.7.7.99). Catalysed by N-acetyl-alpha-D-muramate 1-phosphate uridylyltransferase: BN115_3793.

[Serine biosynthesis, glycerate-3P => serine (module M00020, complete in this genome)]
1. 3-Phospho-D-glycerate <=> 3-Phosphonooxypyruvate. 3-Phospho-D-glycerate + NAD+ <=> 3-Phosphonooxypyruvate + NADH + H+ (R01513, EC 1.1.1.95). Catalysed by D-3-phosphoglycerate dehydrogenase / 2-oxoglutarate reductase: BN115_1482, serA (BN115_4150), BN115_4408.
2. 3-Phosphonooxypyruvate <=> O-Phospho-L-serine. O-Phospho-L-serine + 2-Oxoglutarate <=> 3-Phosphonooxypyruvate + L-Glutamate (R04173, EC 2.6.1.52). Catalysed by phosphoserine aminotransferase: serC (BN115_3260).
3. O-Phospho-L-serine <=> L-Serine. O-Phospho-L-serine + H2O <=> L-Serine + Orthophosphate (R00582, EC 3.1.3.3). Catalysed by phosphoserine phosphatase: serB (BN115_3491).

[Phenylalanine biosynthesis, chorismate => phenylpyruvate => phenylalanine (module M00024, complete in this genome)]
1. Chorismate <=> Prephenate (R01715, EC 5.4.99.5). Catalysed by chorismate mutase / prephenate dehydratase: pheA (BN115_3259).
2. Prephenate <=> Phenylpyruvate. Prephenate <=> Phenylpyruvate + H2O + CO2 (R01373, EC 4.2.1.51). Catalysed by chorismate mutase / prephenate dehydratase: pheA.
3. Phenylpyruvate <=> L-Phenylalanine. L-Phenylalanine + 2-Oxoglutarate <=> Phenylpyruvate + L-Glutamate (R00694, EC 2.6.1.1, 2.6.1.57, 2.6.1.9). Catalysed by aspartate aminotransferase: aatB, aspC, BN115_3293, aatA; histidinol-phosphate aminotransferase: hisC; aromatic-amino-acid transaminase: tyrB.

[Proline biosynthesis, glutamate => proline (module M00015, complete in this genome)]
1. L-Glutamate <=> L-Glutamyl 5-phosphate. ATP + L-Glutamate <=> ADP + L-Glutamyl 5-phosphate (R00239, EC 2.7.2.11). Catalysed by glutamate 5-kinase: proB (BN115_0297).
2. L-Glutamyl 5-phosphate <=> L-Glutamate 5-semialdehyde. L-Glutamate 5-semialdehyde + Orthophosphate + NADP+ <=> L-Glutamyl 5-phosphate + NADPH + H+ (R03313, EC 1.2.1.41). Catalysed by glutamate-5-semialdehyde dehydrogenase: proA (BN115_1771).
3. L-Glutamate 5-semialdehyde <=> (S)-1-Pyrroline-5-carboxylate. L-Glutamate 5-semialdehyde <=> (S)-1-Pyrroline-5-carboxylate + H2O (R03314). Non-enzymatic.
4. (S)-1-Pyrroline-5-carboxylate <=> L-Proline. L-Proline + NADP+ <=> (S)-1-Pyrroline-5-carboxylate + NADPH + H+ (R01251, EC 1.5.1.2). Catalysed by pyrroline-5-carboxylate reductase: proC (BN115_2233), proC (BN115_2737).

[Phosphatidylethanolamine (PE) biosynthesis, PA => PS => PE (module M00093, complete in this genome)]
1. Phosphatidate <=> CDP-diacylglycerol. CTP + Phosphatidate <=> Diphosphate + CDP-diacylglycerol (R01799, EC 2.7.7.41). Catalysed by phosphatidate cytidylyltransferase: cdsA (BN115_2513).
2. CDP-diacylglycerol <=> Phosphatidylserine. CDP-diacylglycerol + L-Serine <=> CMP + Phosphatidylserine (R01800, EC 2.7.8.8). Catalysed by CDP-diacylglycerol---serine O-phosphatidyltransferase: pssA (BN115_3556).
3. Phosphatidylserine <=> Phosphatidylethanolamine. Phosphatidylserine <=> Phosphatidylethanolamine + CO2 (R02055, EC 4.1.1.65). Catalysed by phosphatidylserine decarboxylase: psd (BN115_2250).

[Arginine biosynthesis, ornithine => arginine (module M00844, complete in this genome)]
1. Carbamoyl phosphate + L-Ornithine <=> L-Citrulline. Carbamoyl phosphate + L-Ornithine <=> Orthophosphate + L-Citrulline (R01398, EC 2.1.3.3). Catalysed by ornithine carbamoyltransferase: argF (BN115_3048).
2. L-Citrulline + L-Aspartate <=> N-(L-Arginino)succinate. ATP + L-Citrulline + L-Aspartate <=> AMP + Diphosphate + N-(L-Arginino)succinate (R01954, EC 6.3.4.5). Catalysed by argininosuccinate synthase: argG (BN115_3049).
3. N-(L-Arginino)succinate <=> L-Arginine + Fumarate. N-(L-Arginino)succinate <=> Fumarate + L-Arginine (R01086, EC 4.3.2.1). Catalysed by argininosuccinate lyase: argH (BN115_2615), argH (BN115_3541).

[Glutathione biosynthesis, glutamate => glutathione (module M00118, complete in this genome)]
1. L-Glutamate <=> gamma-L-Glutamyl-L-cysteine. ATP + L-Glutamate + L-Cysteine <=> ADP + Orthophosphate + gamma-L-Glutamyl-L-cysteine (R00894, EC 6.3.2.2). Catalysed by glutamate---cysteine ligase: gshA (BN115_4237); glutamate---cysteine ligase / carboxylate-amine ligase: BN115_0274.
2. gamma-L-Glutamyl-L-cysteine <=> Glutathione. ATP + gamma-L-Glutamyl-L-cysteine + Glycine <=> ADP + Orthophosphate + Glutathione (R00497, EC 6.3.2.3). Catalysed by glutathione synthase: gshB (BN115_2884).

[Phosphate acetyltransferase-acetate kinase pathway, acetyl-CoA => acetate (module M00579, complete in this genome)]
1. Acetyl-CoA <=> Acetyl phosphate. Acetyl-CoA + Orthophosphate <=> CoA + Acetyl phosphate (R00230, EC 2.3.1.8). Catalysed by phosphate acetyltransferase: BN115_1343.
2. Acetyl phosphate <=> Acetate. ATP + Acetate <=> ADP + Acetyl phosphate (R00315, EC 2.7.2.1). Catalysed by acetate kinase: ackA (BN115_1342).

[Proline degradation, proline => glutamate (module M00970, complete in this genome)]
1. L-Proline <=> (S)-1-Pyrroline-5-carboxylate. L-Proline + Quinone <=> (S)-1-Pyrroline-5-carboxylate + Hydroquinone (R01253, EC 1.5.5.2). Catalysed by RHH-type transcriptional regulator, proline utilization regulon repressor / proline dehydrogenase / delta 1-pyrroline-5-carboxylate dehydrogenase: putA (BN115_3011).
2. (S)-1-Pyrroline-5-carboxylate <=> L-Glutamate 5-semialdehyde. L-Glutamate 5-semialdehyde <=> (S)-1-Pyrroline-5-carboxylate + H2O (R03314). Non-enzymatic.
3. L-Glutamate 5-semialdehyde <=> L-Glutamate. L-Glutamate 5-semialdehyde + NADP+ + H2O <=> L-Glutamate + NADPH + H+ (R13148, EC 1.2.1.88). Catalysed by RHH-type transcriptional regulator, proline utilization regulon repressor / proline dehydrogenase / delta 1-pyrroline-5-carboxylate dehydrogenase: putA.

[Tetrahydrofolate biosynthesis, GTP => THF (module M00126, partly present)]
1. GTP <=> Formamidopyrimidine nucleoside triphosphate. Reaction R00428 (BN115_3124), as in step 1 of module M00988.
2. Formamidopyrimidine nucleoside triphosphate <=> 2,5-Diaminopyrimidine nucleoside triphosphate. Reaction R05046 (BN115_3124), as in step 2 of module M00988.
3. 2,5-Diaminopyrimidine nucleoside triphosphate <=> 2,5-Diamino-6-(5'-triphosphoryl-3',4'-trihydroxy-2'-oxopentyl)-amino-4-oxopyrimidine. Reaction R05048 (BN115_3124), as in step 3 of module M00988.
4. 2,5-Diamino-6-(5'-triphosphoryl-3',4'-trihydroxy-2'-oxopentyl)-amino-4-oxopyrimidine <=> 7,8-Dihydroneopterin 3'-triphosphate. Reaction R04639 (BN115_3124), as in step 4 of module M00988.
5. 7,8-Dihydroneopterin 3'-triphosphate <=> Dihydroneopterin phosphate. Reaction R04638. No gene is listed for this step.
6. Dihydroneopterin phosphate <=> 7,8-Dihydroneopterin. Reaction R04621. No gene is listed for this step.
7. 7,8-Dihydroneopterin <=> 6-(Hydroxymethyl)-7,8-dihydropterin. 7,8-Dihydroneopterin <=> Glycolaldehyde + 6-(Hydroxymethyl)-7,8-dihydropterin (R03504, EC 4.1.2.25). Catalysed by 7,8-dihydroneopterin aldolase/epimerase/oxygenase: folB (BN115_4293).
8. 6-(Hydroxymethyl)-7,8-dihydropterin <=> 6-Hydroxymethyl-7,8-dihydropterin diphosphate. ATP + 6-(Hydroxymethyl)-7,8-dihydropterin <=> AMP + 6-Hydroxymethyl-7,8-dihydropterin diphosphate (R03503, EC 2.7.6.3). Catalysed by 2-amino-4-hydroxy-6-hydroxymethyldihydropteridine diphosphokinase: folK (BN115_3753).
9. From the product of step 7: 6-(Hydroxymethyl)-7,8-dihydropterin <=> Dihydropteroate. 6-(Hydroxymethyl)-7,8-dihydropterin + 4-Aminobenzoate <=> Dihydropteroate + H2O (R03066, EC 2.5.1.15). Catalysed by dihydropteroate synthase: folP (BN115_1419).
10. From the product of step 8: 6-Hydroxymethyl-7,8-dihydropterin diphosphate <=> Dihydropteroate. 6-Hydroxymethyl-7,8-dihydropterin diphosphate + 4-Aminobenzoate <=> Diphosphate + Dihydropteroate (R03067, EC 2.5.1.15). Catalysed by dihydropteroate synthase: folP.
11. Dihydropteroate <=> Dihydrofolate. ATP + Dihydropteroate + L-Glutamate <=> ADP + Orthophosphate + Dihydrofolate (R02237, EC 6.3.2.12, 6.3.2.17). Catalysed by dihydrofolate synthase / folylpolyglutamate synthase: folC (BN115_2526).
12. Dihydrofolate <=> Tetrahydrofolate. Tetrahydrofolate + NAD+ <=> Dihydrofolate + NADH + H+ (R00936, EC 1.5.1.3). Catalysed by dihydrofolate reductase: folA (BN115_0840). Alternatively: Tetrahydrofolate + NADP+ <=> Dihydrofolate + NADPH + H+ (R00939, EC 1.5.1.3). Catalysed by dihydrofolate reductase: folA.

[Reductive citrate cycle (Arnon-Buchanan cycle) (module M00173, partly present)]
1. Acetyl-CoA <=> Pyruvate. Reaction R01196 or R10866. No gene is listed for this step.
2. Pyruvate <=> Phosphoenolpyruvate. ATP + Pyruvate + H2O <=> AMP + Phosphoenolpyruvate + Orthophosphate (R00199, EC 2.7.9.2). Catalysed by pyruvate, water dikinase: ppsA (BN115_2501).
